AGORA2 Escherichia coli O104 H4 str 11 04080: Purine catabolism
Organism: Escherichia coli O104 H4 str 11 04080
17 reactions and 25 genes.

1. 5aizc decarboxylase (5AIZCDC), EC 4.1.1.21
   5-amino-1-(5-phospho-D-ribosyl)imidazole-4-carboxylate + H+ -> 5-amino-1-(5-phospho-D-ribosyl)imidazole + CO2  (cytosol)
   Genes: (BAE59_RS15640 and BAE59_RS15645) or BAE59_RS15640 or BAE59_RS15645
   MetaNetX MNXR81638

2. 5-Hydroxyisourate amidohydrolase (5HISAH)
   5-Hydroxyisourate + H2O <-> 5-Hydroxy-2-oxo-4-ureido-2,5-dihydro-1H-imidazole-5-carboxylate + H+  (cytosol)
   Genes: BAE59_RS00515 or WP_000126556.1

3. Adenosine Deaminase (ADA), EC 3.5.4.4
   Adenosine + H2O + H+ -> Inosine + Ammonium  (cytosol)
   Genes: BAE59_RS17930 or WP_000567490.1
   Rhea 24411; KEGG R01560; MetaNetX MNXR95432

4. Purine-Nucleoside Phosphorylase (Inosine) (PUNP5), EC 2.4.2.1, 2.4.2.15
   Inosine + phosphate <-> Hypoxanthine + alpha-D-Ribose 1-phosphate  (cytosol)
   Genes: BAE59_RS12800 or BAE59_RS26185 or (WP_000084573.1 or WP_000224877.1)
   Rhea 27649; KEGG R01863; MetaNetX MNXR103347

5. Purine-Nucleoside Phosphorylase (Deoxyinosine) (PUNP6), EC 2.4.2.1, 2.4.2.4
   Deoxyinosine + phosphate <-> 2-Deoxy-D-ribose 1-phosphate + Hypoxanthine  (cytosol)
   Genes: BAE59_RS12800 or BAE59_RS26185 or (WP_000084573.1 or WP_000224877.1)
   Rhea 27753; KEGG R02748; MetaNetX MNXR103348

6. Purine-Nucleoside Phosphorylase (Deoxyadenosine) (PUNP2), EC 2.4.2.1
   2-deoxyadenosine + phosphate <-> 2-Deoxy-D-ribose 1-phosphate + Adenine  (cytosol)
   Genes: BAE59_RS12800 or BAE59_RS26185 or (WP_000224877.1 or WP_000084573.1)
   Rhea 27745; KEGG R02557; MetaNetX MNXR103344

7. Purine-Nucleoside Phosphorylase (Deoxyguanosine) (PUNP4), EC 2.4.2.1, 2.4.2.4
   Deoxyguanosine + phosphate <-> 2-Deoxy-D-ribose 1-phosphate + Guanine  (cytosol)
   Genes: BAE59_RS12800 or BAE59_RS26185 or (WP_000224877.1 or WP_000084573.1)
   Rhea 27741; KEGG R01969; MetaNetX MNXR103346

8. Guanine Deaminase (GUAD), EC 3.5.4.3
   Guanine + H2O + H+ -> Ammonium + Xanthine  (cytosol)
   Genes: (WP_001295158.1 or BAE59_RS02295) or (WP_000567490.1 or BAE59_RS17930)
   Rhea 14668; KEGG R01676; MetaNetX MNXR100464

9. Xanthine phosphoribosyltransferase, reversible (XPPTr), EC 2.4.2.22, 2.4.2.8
   Diphosphate + Xanthosine 5-phosphate <-> 5-Phospho-alpha-D-ribose 1-diphosphate + Xanthine  (cytosol)
   Genes: BAE59_RS13530 or BAE59_RS14230 or WP_001291990.1
   MetaNetX MNXR70076

10. Xanthine:NAD+ Oxidoreductase (r0502), EC 1.17.1.4
   H2O + NAD+ + Xanthine -> H+ + NADH + Urate  (cytosol)
   Genes: BAE59_RS14450 or (BAE59_RS02210 and BAE59_RS02220 and BAE59_RS02215)
   MetaNetX MNXR5348

11. Purine-Nucleoside Phosphorylase (Guanosine) (PUNP3), EC 2.4.2.1, 2.4.2.15
   Guanosine + phosphate <-> Guanine + alpha-D-Ribose 1-phosphate  (cytosol)
   Genes: BAE59_RS12800 or BAE59_RS26185 or (WP_000084573.1 or WP_000224877.1)
   Rhea 13236; KEGG R02147; MetaNetX MNXR103345

12. Purine nucleoside:orthophosphate ribosyltransferase (PNSDOPRT)
   Nebularine + phosphate <-> Purine + alpha-D-Ribose 1-phosphate  (cytosol)
   Genes: WP_000084573.1 or WP_000224877.1

13. adenosine hydrolase (ADNUC), EC 3.2.2.8
   Adenosine + H2O -> Adenine + D-ribose  (cytosol)
   Genes: BAE59_RS24865 or BAE59_RS13045
   MetaNetX MNXR68287

14. allantoinase (ALLTN), EC 3.5.2.5
   Allantoin + H2O -> allantoate + H+  (cytosol)
   Genes: BAE59_RS15590
   MetaNetX MNXR81659

15. 5-Nucleotidase (IMP) (NTD11), EC 3.1.3.5, 3.1.3.99
   H2O + IMP -> Inosine + phosphate  (cytosol)
   Genes: BAE59_RS15440
   Rhea 27721; KEGG R01126; MetaNetX MNXR102030

16. ureidoglycolate dehydrogenase (URDGLYCD), EC 1.1.1.154
   NAD+ + (-)-Ureidoglycolate -> H+ + NADH + Oxalureate  (cytosol)
   Genes: (BAE59_RS15615 or WP_000703879.1) or (WP_000703879.1 or BAE59_RS15615)
   MetaNetX MNXR5296

17. (S)-urdglyc[c]:nad[c]P+ oxidoreductase (URDGLYCR), EC 1.1.1.154
   NADP+ + (-)-Ureidoglycolate <-> H+ + NADPH + Oxalureate  (cytosol)
   Genes: (BAE59_RS15615 or WP_000703879.1) or (WP_000703879.1 or BAE59_RS15615)
   MetaNetX MNXR6856

Genes: BAE59_RS15640, BAE59_RS15645, BAE59_RS00515, WP_000126556.1, BAE59_RS17930, WP_000567490.1, BAE59_RS24865, BAE59_RS13045, BAE59_RS15590, WP_001295158.1, BAE59_RS02295, BAE59_RS15440, WP_000084573.1, WP_000224877.1, BAE59_RS12800, BAE59_RS26185, BAE59_RS15615, WP_000703879.1, BAE59_RS13530, BAE59_RS14230, WP_001291990.1, BAE59_RS14450, BAE59_RS02210, BAE59_RS02220, BAE59_RS02215